# Alanine, aspartate and glutamate metabolism - Pandoraea pnomenusa DSM 16536
KEGG pathway ppnm00250
Organism: Pandoraea pnomenusa DSM 16536 (Prokaryotes > Bacteria > Betaproteobacteria > Pandoraea)
Projected from a reference pathway through KEGG orthologs, so not all of it need apply to this organism.
Class: Metabolism > Amino acid metabolism

GABA (gamma-Aminobutyrate) shunt (module M00027, partly present):
(1) L-Glutamate => 4-Aminobutanoate. Reaction R00261. No gene is listed for this step.
(2) 4-Aminobutanoate <=> Succinate semialdehyde. 4-Aminobutanoate + 2-Oxoglutarate <=> Succinate semialdehyde + L-Glutamate (R01648, EC 2.6.1.19). Catalysed by 4-aminobutyrate aminotransferase: LV28_21680.
(3) Succinate semialdehyde => Succinate. Succinate semialdehyde + NAD+ + H2O <=> Succinate + NADH + H+ (R00713, EC 1.2.1.16). Catalysed by succinate-semialdehyde dehydrogenase / glutarate-semialdehyde dehydrogenase: gabD (LV28_05455), gabD (LV28_07180), LV28_18085, gabD (LV28_20245). Alternatively: Succinate semialdehyde + NADP+ + H2O <=> Succinate + NADPH + H+ (R00714, EC 1.2.1.16, 1.2.1.79). Catalysed by succinate-semialdehyde dehydrogenase / glutarate-semialdehyde dehydrogenase: gabD, LV28_18085.

Further reactions:
  L-Glutamate <=> Ammonia + 2-Oxoglutarate. L-Glutamate + NAD+ + H2O <=> 2-Oxoglutarate + Ammonia + NADH + H+ (R00243, EC 1.4.1.2, 1.4.1.3). Catalysed by glutamate dehydrogenase (NAD(P)+): LV28_18380; glutamate dehydrogenase: LV28_06385.
  L-Glutamate <=> Ammonia + 2-Oxoglutarate. L-Glutamate + NADP+ + H2O <=> 2-Oxoglutarate + Ammonia + NADPH + H+ (R00248, EC 1.4.1.13, 1.4.1.3). Catalysed by glutamate dehydrogenase (NAD(P)+): LV28_18380; glutamate synthase (NADPH) large chain: LV28_12670; glutamate synthase (NADPH) small chain: gltD (LV28_12665).
  L-Glutamine + 2-Oxoglutarate => L-Glutamate. 2 L-Glutamate + NADP+ <=> L-Glutamine + 2-Oxoglutarate + NADPH + H+ (R00114, EC 1.4.1.13). Catalysed by glutamate synthase (NADPH) large chain: LV28_12670; glutamate synthase (NADPH) small chain: gltD.
  L-Glutamate => L-Glutamine. ATP + L-Glutamate + Ammonia <=> ADP + Orthophosphate + L-Glutamine (R00253, EC 6.3.1.2). Catalysed by glutamine synthetase: glnA (LV28_00285).
  L-Glutamine => Ammonia + L-Glutamate. L-Glutamine + H2O <=> L-Glutamate + Ammonia (R00256, EC 6.3.5.5). Catalysed by carbamoyl-phosphate synthase large subunit: carB (LV28_06160); carbamoyl-phosphate synthase small subunit: LV28_06170.
  L-Glutamine => Carbamoyl phosphate. 2 ATP + L-Glutamine + HCO3- + H2O <=> 2 ADP + Orthophosphate + L-Glutamate + Carbamoyl phosphate (R00575, EC 6.3.5.5). Catalysed by carbamoyl-phosphate synthase large subunit: carB; carbamoyl-phosphate synthase small subunit: LV28_06170.
  L-Glutamine => D-Glucosamine 6-phosphate. L-Glutamine + D-Fructose 6-phosphate <=> L-Glutamate + D-Glucosamine 6-phosphate (R00768, EC 2.6.1.16). Catalysed by glutamine---fructose-6-phosphate transaminase (isomerizing): LV28_11930, LV28_15910, LV28_22525.
  L-Glutamine => 5-Phosphoribosylamine. 5-Phosphoribosylamine + Diphosphate + L-Glutamate <=> L-Glutamine + 5-Phospho-alpha-D-ribose 1-diphosphate + H2O (R01072, EC 2.4.2.14). Catalysed by amidophosphoribosyltransferase: LV28_23995.
  (S)-1-Pyrroline-5-carboxylate <=> L-Glutamate. (S)-1-Pyrroline-5-carboxylate + NAD+ + 2 H2O <=> L-Glutamate + NADH + H+ (R00707, EC 1.2.1.88). Catalysed by RHH-type transcriptional regulator, proline utilization regulon repressor / proline dehydrogenase / delta 1-pyrroline-5-carboxylate dehydrogenase: putA (LV28_13705).
  (S)-1-Pyrroline-5-carboxylate <=> L-Glutamate. (S)-1-Pyrroline-5-carboxylate + NADP+ + 2 H2O <=> L-Glutamate + NADPH + H+ (R00708, EC 1.2.1.88). Catalysed by RHH-type transcriptional regulator, proline utilization regulon repressor / proline dehydrogenase / delta 1-pyrroline-5-carboxylate dehydrogenase: putA.
  L-Alanine <=> Pyruvate. L-Alanine + 2-Oxoglutarate <=> Pyruvate + L-Glutamate (R00258, EC 2.6.1.2). Catalysed by alanine-synthesizing transaminase: LV28_00740.
  Pyruvate => L-Alanine. L-Alanine + NAD+ + H2O <=> Pyruvate + Ammonia + NADH + H+ (R00396, EC 1.4.1.1). Catalysed by alanine dehydrogenase: LV28_22935.
  L-Alanine => Pyruvate. L-Alanine + Glyoxylate <=> Pyruvate + Glycine (R00369, EC 2.6.1.44). Catalysed by alanine-glyoxylate transaminase / serine-glyoxylate transaminase / serine-pyruvate transaminase: LV28_07160.
  L-Aspartate => Oxaloacetate. L-Aspartate + H2O + Oxygen <=> Oxaloacetate + Ammonia + Hydrogen peroxide (R00357, EC 1.4.3.16). Catalysed by L-aspartate oxidase: LV28_08855.
  L-Aspartate => L-Alanine. L-Aspartate <=> L-Alanine + CO2 (R00397, EC 4.1.1.12). Catalysed by aspartate 4-decarboxylase: LV28_22125.
  L-Asparagine => L-Aspartate. L-Asparagine + H2O <=> L-Aspartate + Ammonia (R00485, EC 3.5.1.1). Catalysed by L-asparaginase: LV28_00620; L-asparaginase / beta-aspartyl-peptidase: LV28_22015.
  L-Aspartate <=> D-Aspartate (R00491, EC 5.1.1.13). Catalysed by aspartate racemase: LV28_06415, LV28_18150.
  L-Aspartate => N6-(1,2-Dicarboxyethyl)-AMP. GTP + IMP + L-Aspartate <=> GDP + Orthophosphate + N6-(1,2-Dicarboxyethyl)-AMP (R01135, EC 6.3.4.4). Catalysed by adenylosuccinate synthase: LV28_02280, LV28_16830, LV28_24375.
  N6-(1,2-Dicarboxyethyl)-AMP => Fumarate. N6-(1,2-Dicarboxyethyl)-AMP <=> Fumarate + AMP (R01083, EC 4.3.2.2). Catalysed by adenylosuccinate lyase: LV28_18715.
  L-Aspartate => N-Carbamoyl-L-aspartate. Carbamoyl phosphate + L-Aspartate <=> Orthophosphate + N-Carbamoyl-L-aspartate (R01397, EC 2.1.3.2). Catalysed by aspartate carbamoyltransferase catalytic subunit: LV28_06625, pyrB (LV28_10560).
  L-Aspartate => N-(L-Arginino)succinate. ATP + L-Citrulline + L-Aspartate <=> AMP + Diphosphate + N-(L-Arginino)succinate (R01954, EC 6.3.4.5). Catalysed by argininosuccinate synthase: LV28_16050.
  N-(L-Arginino)succinate => Fumarate. N-(L-Arginino)succinate <=> Fumarate + L-Arginine (R01086, EC 4.3.2.1). Catalysed by argininosuccinate lyase: LV28_18070, LV28_21135.
